Energy Production and Conversion in an organism or community that the file does not name
Subsystem of SRR9205939.asm1 (Gibbons-Lab/2021_microbiome_course_data), a genome-scale metabolic model of an organism or community that the file does not name. It holds 6 reactions and 5 genes.
The model file names no subsystems; reactions are grouped by the subsystem or pathway that their identifiers have in BiGG, VMH, KEGG or MetaCyc, so a group may be only a fragment of its pathway.

reaction | equation | compartment | EC | gene rule | PMID
ACS_1: Acetyl-CoA synthetase | Acetate + ATP + CoA => Acetyl-CoA + AMP + Diphosphate | cytosol | - | k141_6_63 | -
ICITRED: Isocitrate:NADP+ oxidoreductase (decarboxylating) | Isocitrate + NADP+ <=> H+ + NADPH + Oxalosuccinate | cytosol | - | k141_89_64 | -
OSUCCL: Oxalosuccinate carboxy-lyase (2-oxoglutarate-forming) | H+ + Oxalosuccinate => 2-Oxoglutarate + CO2 | cytosol | - | k141_89_64 | -
PFK_4: Phosphofructokinase (s7p) | ATP + Sedoheptulose 7-phosphate => ADP + Sedoheptulose 1,7-bisphosphate + H+ | cytosol | - | k141_89_69 | -
RBK_Dr_1: D-ribulokinase (reversible) | ATP + D-Ribulose => ADP + D-Ribulose 5-phosphate + H+ | cytosol | - | k141_33_12 | -
SUCD2: Succinate dehydrogenase dehydrogenase (menaquinone 8 as acceptor) | FAD + 2 H+ + Menaquinone 7 + Succinate => FADH2 + Fumarate + Menaquinol 7 | cytosol | - | k141_47_17 | -